KBase model GCF_000020945.1: Glycine, serine and threonine metabolism
Organism: Coprothermobacter proteolyticus DSM 5265
14 reactions and 18 genes.
The model file names no subsystems; reactions are grouped by the subsystem or pathway that their identifiers have in BiGG, VMH, KEGG or MetaCyc, so a group may be only a fragment of its pathway.

1. ATP:L-aspartate 4-phosphotransferase (rxn00337_c0), EC 2.7.2.4
   ATP + L-Aspartate <=> ADP + 4-Phospho-L-aspartate  (cytosol)
   Genes: COPRO5265_RS00065

2. L-Aspartate-4-semialdehyde:NADP+ oxidoreductase (phosphorylating) (rxn01643_c0), EC 1.2.1.11
   NADPH + H+ + 4-Phospho-L-aspartate => NADP + Phosphate + L-Aspartate4-semialdehyde  (cytosol)
   Genes: COPRO5265_RS00085

3. ATP:(R)-glycerate 3-phosphotransferase (rxn01102_c0), EC 2.7.1.31
   ATP + Glycerate <=> ADP + H+ + 3-Phosphoglycerate  (cytosol)
   Genes: COPRO5265_RS00955

4. 3-Phospho-D-glycerate:NAD+ 2-oxidoreductase (rxn01101_c0), EC 1.1.1.95
   NAD + 3-Phosphoglycerate <=> NADH + H+ + 3-Phosphonooxypyruvate  (cytosol)
   Genes: COPRO5265_RS04560

5. Sarcosine:oxygen oxidoreductase (demethylating) (rxn00433_c0), EC 1.5.3.1
   H2O + O2 + Sarcosine => H2O2 + Glycine + Formaldehyde  (cytosol)
   Genes: COPRO5265_RS01230 and COPRO5265_RS05730 and COPRO5265_RS05735

6. 5,10-Methylenetetrahydrofolate:glycine hydroxymethyltransferase (rxn00692_c0), EC 2.1.2.1
   H2O + Glycine + 5-10-Methylenetetrahydrofolate <=> L-Serine + Tetrahydrofolate  (cytosol)
   Genes: COPRO5265_RS03330

7. L-serine hydro-lyase [adding 1-C-(indol-3-yl)glycerol 3-phosphate; L-tryptophan and glyceraldehyde-3-phosphate-forming] (rxn01964_c0), EC 4.2.1.20
   L-Serine + Indoleglycerol phosphate => H2O + L-Tryptophan + Glyceraldehyde3-phosphate  (cytosol)
   Genes: COPRO5265_RS00145 and COPRO5265_RS00150

8. S-aminomethyldihydrolipoylprotein:(6S)-tetrahydrofolate aminomethyltransferase (ammonia-forming) (rxn06600_c0), EC 2.1.2.10
   Tetrahydrofolate + S-Aminomethyldihydrolipoylprotein => NH3 + 5-10-Methylenetetrahydrofolate + Dihydrolipolprotein  (cytosol)
   Genes: COPRO5265_RS03915 and COPRO5265_RS05065

9. dihydrolipoylprotein:NAD+ oxidoreductase (rxn06493_c0), EC 1.8.1.4
   NAD + Dihydrolipolprotein <=> NADH + H+ + Lipoylprotein  (cytosol)
   Genes: COPRO5265_RS03915 or (COPRO5265_RS03915 and COPRO5265_RS05055 and COPRO5265_RS05060)

10. glycine:lipoylprotein oxidoreductase (decarboxylating and acceptor-aminomethylating) (rxn06377_c0), EC 1.4.4.2
   Glycine + H+ + Lipoylprotein => CO2 + S-Aminomethyldihydrolipoylprotein  (cytosol)
   Genes: COPRO5265_RS05055 or COPRO5265_RS05060

11. L-threonine acetaldehyde-lyase (glycine-forming) (rxn00541_c0), EC 4.1.2.5
   L-Threonine <=> Glycine + Acetaldehyde  (cytosol)
   Genes: COPRO5265_RS00700

12. Acetyl-CoA:glycine C-acetyltransferase (rxn00274_c0), EC 2.3.1.29
   Acetyl-CoA + Glycine <=> CoA + L-2-Amino-acetoacetate  (cytosol)
   Genes: COPRO5265_RS06105

13. L-Threonine:NAD+ oxidoreductase (rxn01068_c0), EC 1.1.1.103
   NAD + L-Threonine <=> NADH + H+ + L-2-Amino-acetoacetate  (cytosol)
   Genes: COPRO5265_RS05620

14. D-serine ammonia-lyase (rxn00166_c0), EC 4.3.1.18
   D-Serine => NH3 + Pyruvate  (cytosol)
   Genes: COPRO5265_RS07260